Fatty acid desaturation (even-chain) in Homo sapiens
Subsystem of model_modified (SysBioChalmers/EnzymeConstrained_humanModels), a genome-scale metabolic model of Homo sapiens. It holds 12 reactions and 6 genes.

reaction | equation | compartment | EC | gene rule | PMID
HMR_2281: Stearoyl Coenzyme A 9-Desaturase | H+ + myristoyl-CoA + NADPH + O2 => (9E)-tetradecenoyl-CoA + 2 H2O + NADP+ | cytosol | 1.14.19.1 | SCD or SCD5 | -
HMR_2282: Stearoyl Coenzyme A 9-Desaturase | H+ + myristoyl-CoA + NADPH + O2 => (7Z)-tetradecenoyl-CoA + 2 H2O + NADP+ | cytosol | 1.14.19.1 | SCD or SCD5 | -
HMR_2284: Stearoyl Coenzyme A 9-Desaturase | H+ + myristoyl-CoA + NADPH + O2 => 5-tetradecenoyl-CoA + 2 H2O + NADP+ | cytosol | 1.14.19.1 | SCD or SCD5 | -
HMR_2286 | H+ + NADPH + O2 + palmitoyl-CoA => 2 H2O + NADP+ + palmitoleoyl-CoA | cytosol | 1.14.19.1 | SCD or SCD5 | -
HMR_2287: Stearoyl Coenzyme A 9-Desaturase | H+ + NADPH + O2 + palmitoyl-CoA => 7-hexadecenoyl-CoA + 2 H2O + NADP+ | cytosol | 1.14.19.1 | SCD or SCD5 | -
HMR_2292: Stearoyl Coenzyme A 9-Desaturase | H+ + NADPH + O2 + stearoyl-CoA => (13Z)-octadecenoyl-CoA + 2 H2O + NADP+ | cytosol | 1.14.19.1 | SCD or SCD5 | -
HMR_2293: Stearoyl Coenzyme A 9-Desaturase | H+ + NADPH + O2 + stearoyl-CoA => cis-vaccenoyl-CoA + 2 H2O + NADP+ | cytosol | 1.14.19.1 | SCD or SCD5 | -
HMR_2294 | H+ + NADPH + O2 + stearoyl-CoA => 2 H2O + NADP+ + oleoyl-CoA | cytosol | 1.14.19.1 | SCD or SCD5 or FADS6 | -
HMR_2359: HMR 2359 | H+ + NADPH + O2 + oleoyl-CoA => (6Z,9Z)-octadecadienoyl-CoA + 2 H2O + NADP+ | cytosol | 1.14.19.- | FADS2 or FADS1 or FADS3 | -
HMR_2295: Stearoyl Coenzyme A 9-Desaturase | H+ + NADPH + O2 + stearoyl-CoA => (9E)-octadecenoyl-CoA + 2 H2O + NADP+ | cytosol | 1.14.19.1 | SCD or SCD5 | -
HMR_2296: Stearoyl Coenzyme A 9-Desaturase | H+ + NADPH + O2 + stearoyl-CoA => (7Z)-octadecenoyl-CoA + 2 H2O + NADP+ | cytosol | 1.14.19.1 | SCD or SCD5 | -
HMR_2365: HMR 2365 | (8Z,11Z)-eicosadienoyl-CoA + H+ + NADPH + O2 => (5Z,8Z,11Z)-eicosatrienoyl-CoA + 2 H2O + NADP+ | cytosol | 1.14.19.- | FADS2 or FADS1 or FADS3 | -

Genes: SCD, SCD5, FADS6, FADS2, FADS1, FADS3